One subsystem of AGORA2 Salmonella enterica subsp enterica serovar Agona str 40 E 08, a genome-scale metabolic model of Salmonella enterica subsp enterica serovar Agona str 40 E 08, version 2.01: 9 reactions and 16 genes.

1. 2-Dehydro-3-deoxy-L-arabinonate hydro-lyase, EC 4.2.1.43
   2-Dehydro-3-deoxy-L-pentonate -> 2,5-Dioxopentanoate + H2O  (cytosol)
   Genes: WP_000048160.1 or SA40A_RS22845

2. L-ascorbate 6-phosphate lactonase, EC 3.1.1.-
   L-ascorbate-6-phosphate + H2O -> 3-keto-L-gulonate-6-phosphate + H+  (cytosol)
   Genes: SA40A_RS27460

3. galactarate dehydratase, EC 4.2.1.42
   D-Galactarate -> 5-Dehydro-4-deoxy-D-glucarate + H2O  (cytosol)
   Genes: (WP_000739136.1 or SA40A_RS19585) or (WP_000822143.1 or SA40A_RS25820 or SA40A_RS22785 or WP_000697849.1)

4. 5-Dehydro-4-deoxy-D-glucarate hydro-lyase (decarboxylating), irreversible
   5-Dehydro-4-deoxy-D-glucarate + H+ -> 2,5-Dioxopentanoate + CO2 + H2O  (cytosol)
   Genes: WP_000565903.1

5. 5-dehydro-4-deoxyglucarate aldolase, EC 4.1.2.20
   5-Dehydro-4-deoxy-D-glucarate -> 2-Hydroxy-3-oxopropanoate + Pyruvate  (cytosol)
   Genes: SA40A_RS19590

6. 2-dehydro-3-deoxyglucarate aldolase (EC 4.1.2.20)
   2-Hydroxy-3-oxopropanoate + Pyruvate <-> 2-Dehydro-3-deoxy-D-glucarate  (cytosol)
   Genes: SA40A_RS19590

7. glucarate dehydratase, EC 4.2.1.40
   D-glucarate(2-) -> 5-Dehydro-4-deoxy-D-glucarate + H2O  (cytosol)
   Genes: (SA40A_RS08290 or WP_071591117.1 or WP_000107112.1) or WP_000282953.1

8. D-glucarate hydro-lyase, EC 4.2.1.40
   D-glucarate(2-) -> 2-Dehydro-3-deoxy-D-glucarate + H2O  (cytosol)
   Genes: (WP_000107112.1 or SA40A_RS08290 or WP_071591117.1) or WP_000282953.1

9. L-Gulono-1,4-lactone lactonohydrolase
   L-gulono-1,4-lactone + H2O <-> L-gulonate + H+  (cytosol)
   Genes: WP_000560527.1

Subsystem: Ascorbate and aldarate metabolism